Enterobacter-Hormaechei (paromita98/RECONSTRUCTION-OF-GENOME-SCALE-METABOLIC-MODEL): PWY-8440
Organism: Enterobacter hormaechei
16 reactions and 5 genes.

- Phosphate + Adenosine ⇌ Adenine + Ribose 1-phosphate in the cytosol. Adenosine:phosphate alpha-D-ribosyltransferase (EC 2.4.2.1), encoded by NZ_CP035385_1_3541166_3540438 or NZ_CP035385_1_622568_623284. KEGG R01561; MetaNetX MNXR103343.
- Phosphate + Deoxyadenosine ⇌ Adenine + deoxyribose-1-phosphate in the cytosol. Deoxyadenosine:orthophosphate ribosyltransferase (EC 2.4.2.1), encoded by NZ_CP035385_1_3541166_3540438 or NZ_CP035385_1_622568_623284. KEGG R02557; MetaNetX MNXR103344.
- Phosphate + Deoxyguanosine ⇌ Guanine + deoxyribose-1-phosphate in the cytosol. Deoxyguanosine:orthophosphate ribosyltransferase (EC 2.4.2.1), encoded by NZ_CP035385_1_3541166_3540438 or NZ_CP035385_1_619858_621162 or NZ_CP035385_1_622568_623284. KEGG R01969; MetaNetX MNXR103346.
- Phosphate + Guanosine ⇌ Ribose 1-phosphate + Guanine in the cytosol. guanosine:phosphate alpha-D-ribosyltransferase (EC 2.4.2.1), encoded by NZ_CP035385_1_3541166_3540438 or NZ_CP035385_1_622568_623284. KEGG R02147; MetaNetX MNXR103345.
- Phosphate + Inosine ⇌ Ribose 1-phosphate + HYXN in the cytosol. inosine:phosphate alpha-D-ribosyltransferase (EC 2.4.2.1), encoded by NZ_CP035385_1_3541166_3540438 or NZ_CP035385_1_622568_623284. KEGG R01863; MetaNetX MNXR103347.
- Phosphate + Deoxyinosine ⇌ HYXN + deoxyribose-1-phosphate in the cytosol. Deoxyinosine:orthophosphate ribosyltransferase (EC 2.4.2.1), encoded by NZ_CP035385_1_3541166_3540438 or NZ_CP035385_1_619858_621162 or NZ_CP035385_1_622568_623284. KEGG R02748; MetaNetX MNXR103348.
- Phosphate + Deoxyuridine ⇌ Uracil + deoxyribose-1-phosphate in the cytosol. deoxyuridine:orthophosphate 2-deoxy-D-ribosyltransferase (EC 2.4.2.1), encoded by NZ_CP035385_1_3541166_3540438 or NZ_CP035385_1_619858_621162 or NZ_CP035385_1_622568_623284. KEGG R02484; MetaNetX MNXR97818.
- Phosphate + Nebularine ⇌ Ribose 1-phosphate + Purine in the cytosol. purine-nucleoside:phosphate ribosyltransferase (EC 2.4.2.1), encoded by NZ_CP035385_1_3541166_3540438 or NZ_CP035385_1_622568_623284. KEGG R08368; MetaNetX MNXR103350.
- NAD + 1,2-Ethanediol ⇌ H+ + NADH + Glycolaldehyde in the cytosol. 1,2-Ethanediol:NAD+ oxidoreductase (EC 1.1.1.77), encoded by NZ_CP035385_1_2650316_2652928 or NZ_CP035385_1_4749087_4750220. KEGG R01781; MetaNetX MNXR107167.
- NAD + 1,2-Propanediol ⇌ H+ + NADH + L-Lactaldehyde in the cytosol. Propane-1,2-diol:NAD+ oxidoreductase (EC 1.1.1.77), encoded by NZ_CP035385_1_2650316_2652928 or NZ_CP035385_1_4749087_4750220. KEGG R02257; MetaNetX MNXR107413.
- L-Fuculose1-phosphate ⇌ Glycerone-phosphate + L-Lactaldehyde in the cytosol. L-Fuculose-1-phosphate lactaldehyde-lyase (EC 4.1.2.17), no gene assigned. KEGG R02262; MetaNetX MNXR99470.
- NAD + (2S)-propane-1,2-diol ⇌ H+ + NADH + L-Lactaldehyde in the cytosol. (S)-Propane-1,2-diol:NAD+ oxidoreductase (EC 1.1.1.77), encoded by NZ_CP035385_1_2650316_2652928 or NZ_CP035385_1_4749087_4750220.
- Phosphate + N-Ribosylnicotinamide → H+ + Ribose 1-phosphate + Nicotinamide in the cytosol. N-Ribosylnicotinamide:orthophosphate ribosyltransferase (EC 2.4.2.1), encoded by NZ_CP035385_1_3541166_3540438 or NZ_CP035385_1_622568_623284. KEGG R02294; MetaNetX MNXR103048.
- Phosphate + Nicotinate D-ribonucleoside → H+ + Ribose 1-phosphate + Niacin in the cytosol. Nicotinate D-ribonucleoside:orthophosphate ribosyltransferase (EC 2.4.2.1), encoded by NZ_CP035385_1_3541166_3540438 or NZ_CP035385_1_622568_623284. KEGG R02295; MetaNetX MNXR102011.
- Phosphate + Xanthosine → Ribose 1-phosphate + XAN in the cytosol. Xanthosine:orthophosphate ribosyltransferase (EC 2.4.2.1), encoded by NZ_CP035385_1_3541166_3540438 or NZ_CP035385_1_622568_623284. KEGG R02297; MetaNetX MNXR103349.
- NAD + (R)-1,2-Propanediol ⇌ H+ + NADH + D-Lactaldehyde in the cytosol. (R)-Propane-1,2-diol:NAD+ oxidoreductase (EC 1.1.1.77), encoded by NZ_CP035385_1_2650316_2652928 or NZ_CP035385_1_4749087_4750220. KEGG R03080; MetaNetX MNXR95713.

Genes: NZ_CP035385_1_3541166_3540438, NZ_CP035385_1_622568_623284, NZ_CP035385_1_2650316_2652928, NZ_CP035385_1_4749087_4750220, NZ_CP035385_1_619858_621162